Valine, leucine and isoleucine degradation - Mycoplasmopsis californica HAZ160_1
KEGG pathway mcm00280
Organism: Mycoplasmopsis californica HAZ160_1 (Prokaryotes > Bacteria > Mycoplasmatota > Mycoplasmopsis)
Derived from the reference map by orthology, which does not show that the pathway is active here.
Only part of this genome's gene assignments is listed here.
Class: Metabolism > Amino acid metabolism

Reactions
Enzyme N6-(dihydrolipoyl)lysine => Enzyme N6-(lipoyl)lysine. Enzyme N6-(dihydrolipoyl)lysine + NAD+ <=> Enzyme N6-(lipoyl)lysine + NADH + H+ (R07618, EC 1.8.1.4). Catalysed by dihydrolipoyl dehydrogenase: lpd (MCAL160_0691), lpd (MCAL160_1028).
(S)-Methylmalonate semialdehyde => Methylmalonate. (S)-Methylmalonate semialdehyde + NAD+ + H2O <=> Methylmalonate + NADH + H+ (R03869, EC 1.2.1.3). Catalysed by aldehyde dehydrogenase (NAD+): aldH (MCAL160_0072).
